One subsystem of ReconX (opencobra/cobratoolbox), a genome-scale metabolic model of an organism or community that the file does not name: 25 reactions and 6 genes.

- dioxygen + proton + Nicotinamide adenine dinucleotide - reduced + alpha-Linolenoyl-CoA → 2 water + Nicotinamide adenine dinucleotide + stearidonyl coenzyme A in the cytosol. Fatty acyl-CoA desaturase (n-C18:2CoA -> n-C18:3CoA) (EC 1.14.19.1), encoded by '9415.1'. for homo sapiens, noted to actually be NADH-cyt b5, using NADH at present NJ
- dioxygen + 5 proton + 4 Nicotinamide adenine dinucleotide phosphate - reduced + Malonyl-CoA + stearidonyl coenzyme A → 3 water + 4 Nicotinamide adenine dinucleotide phosphate + carbon dioxide + Coenzyme A + eicosatetranoyl coenzyme A in the cytosol. Fatty-acyl-CoA elongation (n-C20:4CoA) (EC 2.3.1.86), encoded by '6785.1'. PMID 11138005, 15189125. fatty acid elongation step NJ
- dioxygen + proton + Nicotinamide adenine dinucleotide - reduced + eicosatetranoyl coenzyme A → 2 water + Nicotinamide adenine dinucleotide + timnodonyl coenzyme A in the cytosol. Fatty acyl-CoA desaturase (n-C20:4CoA -> n-C20:5CoA) (EC 1.14.19.1), encoded by '3992.1'. for homo sapiens, noted to actually be NADH-cyt b5, using NADH at present NJ
- dioxygen + 5 proton + 4 Nicotinamide adenine dinucleotide phosphate - reduced + Malonyl-CoA + timnodonyl coenzyme A → 3 water + 4 Nicotinamide adenine dinucleotide phosphate + carbon dioxide + Coenzyme A + clupanodonyl CoA in the cytosol. Fatty-acyl-CoA elongation (n-C20:5CoA) (EC 2.3.1.86), encoded by '6785.1'. PMID 11138005, 15189125. fatty acid elongation step NJ
- dioxygen + proton + Nicotinamide adenine dinucleotide - reduced + linoleic coenzyme A → 2 water + Nicotinamide adenine dinucleotide + gamma-linolenoyl-CoA in the cytosol. Linoleoyl-CoA, hydrogen-donor:oxygen oxidoreductase (EC 1.14.99.25), encoded by '9415.1'. for homo sapiens, noted to actually be NADH-cyt b5, using NADH at present NJ
- dioxygen + 5 proton + 4 Nicotinamide adenine dinucleotide phosphate - reduced + Malonyl-CoA + gamma-linolenoyl-CoA → 3 water + 4 Nicotinamide adenine dinucleotide phosphate + carbon dioxide + Coenzyme A + dihomo-gamma-linolenyl coenzyme A in the cytosol. Fatty-acyl-CoA elongation (n-C18:3CoA) (EC 2.3.1.86), encoded by '6785.1'. PMID 11138005, 15189125. fatty acid elongation step NJ
- dioxygen + proton + Nicotinamide adenine dinucleotide - reduced + dihomo-gamma-linolenyl coenzyme A → 2 water + Nicotinamide adenine dinucleotide + C20:4-CoA in the cytosol. Fatty acyl-CoA desaturase (n-C20:3CoA -> n-C20:4CoA) (EC 1.14.19.1), encoded by '3992.1'. for homo sapiens, noted to actually be NADH-cyt b5, using NADH at present NJ
- dioxygen + 5 proton + 4 Nicotinamide adenine dinucleotide phosphate - reduced + Malonyl-CoA + C20:4-CoA → 3 water + 4 Nicotinamide adenine dinucleotide phosphate + carbon dioxide + Coenzyme A + adrenyl coenzyme A in the cytosol. Fatty-acyl-CoA elongation (n-C20:4CoA) (EC 2.3.1.86), encoded by '6785.1'. PMID 11138005, 15189125. fatty acid elongation step NJ
- proton + Nicotinamide adenine dinucleotide - reduced + dioxygen + adrenyl coenzyme A → Nicotinamide adenine dinucleotide + 2 water + docosa-4,7,10,13,16-pentaenoyl coenzyme A in the peroxisome. Fatty acyl-CoA desaturase (n-C22:4CoA -> n-C22:5CoA) (EC 1.14.19.1), encoded by ''.
- proton + Nicotinamide adenine dinucleotide - reduced + dioxygen + clupanodonyl CoA → Nicotinamide adenine dinucleotide + 2 water + cervonyl coenzyme A in the peroxisome. Fatty acyl-CoA desaturase (n-C22:5CoA -> n-C22:6CoA) (EC 1.14.19.1), encoded by ''.
- dioxygen + proton + Nicotinamide adenine dinucleotide - reduced + tetracosapentaenoyl coenzyme A, n-3 → 2 water + Nicotinamide adenine dinucleotide + tetracosahexaenoyl coenzyme A in the cytosol. Fatty acyl-CoA desaturase (n-C24:5CoA -> n-C24:6CoA) (EC 1.14.99.25), encoded by '9415.1'. for homo sapiens, noted to actually be NADH-cyt b5, using NADH at present NJ
- 9 proton + 6 Nicotinamide adenine dinucleotide phosphate - reduced + Acetyl-CoA + 3 Malonyl-CoA → 3 water + 6 Nicotinamide adenine dinucleotide phosphate + 3 carbon dioxide + 3 Coenzyme A + Octanoyl-CoA (n-C8:0CoA) in the cytosol. Fatty acyl CoA synthase  n C80CoA   lumped reaction (EC 2.3.1.86), encoded by '2194.1'. PMID 11756679, 15507492, 2669958.
- 3 proton + 2 Nicotinamide adenine dinucleotide phosphate - reduced + Malonyl-CoA + Octanoyl-CoA (n-C8:0CoA) → water + 2 Nicotinamide adenine dinucleotide phosphate + carbon dioxide + Coenzyme A + Decanoyl-CoA (n-C10:0CoA) in the cytosol. Fatty acyl CoA synthase  n C100CoA (EC 2.3.1.86), encoded by '2194.1'. PMID 11756679, 15507492, 2669958.
- 3 proton + 2 Nicotinamide adenine dinucleotide phosphate - reduced + Malonyl-CoA + Decanoyl-CoA (n-C10:0CoA) → water + 2 Nicotinamide adenine dinucleotide phosphate + carbon dioxide + Coenzyme A + Dodecanoyl-CoA (n-C12:0CoA) in the cytosol. Fatty acyl CoA synthase  n C120CoA (EC 2.3.1.86), encoded by '2194.1'. PMID 11756679, 15507492.
- 3 proton + 2 Nicotinamide adenine dinucleotide phosphate - reduced + Malonyl-CoA + Dodecanoyl-CoA (n-C12:0CoA) → water + 2 Nicotinamide adenine dinucleotide phosphate + carbon dioxide + Coenzyme A + Tetradecanoyl-CoA (n-C14:0CoA) in the cytosol. Fatty acyl CoA synthase  n C140CoA (EC 2.3.1.86), encoded by '2194.1'. PMID 11756679, 15507492, 2669958.
- 3 proton + 2 Nicotinamide adenine dinucleotide phosphate - reduced + Malonyl-CoA + Tetradecanoyl-CoA (n-C14:0CoA) → water + 2 Nicotinamide adenine dinucleotide phosphate + carbon dioxide + Coenzyme A + Palmitoyl-CoA (n-C16:0CoA) in the cytosol. Fatty acyl CoA synthase  n C160CoA (EC 2.3.1.86), encoded by '2194.1'. PMID 11756679, 15507492, 2669958.
- dioxygen + proton + Nicotinamide adenine dinucleotide - reduced + Palmitoyl-CoA (n-C16:0CoA) → 2 water + Nicotinamide adenine dinucleotide + Hexadecenoyl-CoA (n-C16:1CoA) in the cytosol. Palmitoyl-CoA desaturase (n-C16:0CoA -> n-C16:1CoA) (EC 1.14.19.1), encoded by '6319.1'. PMID 14967823. for homo sapiens, noted to actually be NADH-cyt b5, using NADH at present NJ
- 3 proton + 2 Nicotinamide adenine dinucleotide phosphate - reduced + Malonyl-CoA + Palmitoyl-CoA (n-C16:0CoA) → water + 2 Nicotinamide adenine dinucleotide phosphate + carbon dioxide + Coenzyme A + Stearoyl-CoA (n-C18:0CoA) in the cytosol. Fatty acyl CoA synthase  n C180CoA (EC 2.3.1.86), encoded by '2194.1'. PMID 11756679, 15507492, 2669958.
- dioxygen + proton + Nicotinamide adenine dinucleotide - reduced + Stearoyl-CoA (n-C18:0CoA) → 2 water + Nicotinamide adenine dinucleotide + Octadecenoyl-CoA (n-C18:1CoA) in the cytosol. Stearoyl-CoA desaturase (n-C18:0CoA -> n-C18:1CoA) (EC 1.14.19.1), encoded by '6319.1'. PMID 14967823. for homo sapiens, noted to actually be NADH-cyt b5, using NADH at present NJ
- dioxygen + proton + Nicotinamide adenine dinucleotide - reduced + Octadecenoyl-CoA (n-C18:1CoA) → 2 water + Nicotinamide adenine dinucleotide + linoelaidyl coenzyme A in the cytosol. Fatty acyl-CoA desaturase (n-C18:1CoA -> n-C18:2CoA) (EC 1.14.99.25), encoded by '9415.1'. for homo sapiens, noted to actually be NADH-cyt b5, using NADH at present NJ
- dioxygen + proton + Nicotinamide adenine dinucleotide - reduced + Stearoyl-CoA (n-C18:0CoA) → 2 water + Nicotinamide adenine dinucleotide + vaccenyl coenzyme A in the cytosol. Stearoyl-CoA desaturase (n-C18:0CoA -> n-C18:1CoA) (EC 1.14.19.1), encoded by '6319.1'. PMID 14967823. for homo sapiens, noted to actually be NADH-cyt b5, using NADH at present NJ
- dioxygen + proton + Nicotinamide adenine dinucleotide - reduced + vaccenyl coenzyme A → 2 water + Nicotinamide adenine dinucleotide + linoelaidyl coenzyme A in the cytosol. Fatty acyl-CoA desaturase (n-C18:1CoA -> n-C18:2CoA) (EC 1.14.19.1), encoded by '9415.1'. for homo sapiens, noted to actually be NADH-cyt b5, using NADH at present NJ
- dioxygen + proton + Nicotinamide adenine dinucleotide - reduced + Stearoyl-CoA (n-C18:0CoA) → 2 water + Nicotinamide adenine dinucleotide + trans-Octadec-2-enoyl-CoA in the cytosol. Stearoyl-CoA desaturase (n-C18:0CoA -> n-C18:1CoA) (EC 1.14.19.1), encoded by '6319.1'. PMID 14967823. for homo sapiens, noted to actually be NADH-cyt b5, using NADH at present NJ
- dioxygen + proton + Nicotinamide adenine dinucleotide - reduced + trans-Octadec-2-enoyl-CoA → 2 water + Nicotinamide adenine dinucleotide + linoelaidyl coenzyme A in the cytosol. Fatty acyl-CoA desaturase (n-C18:1CoA -> n-C18:2CoA) (EC 1.14.99.25), encoded by '9415.1'. for homo sapiens, noted to actually be NADH-cyt b5, using NADH at present NJ
- 20 proton + 14 Nicotinamide adenine dinucleotide phosphate - reduced + Acetyl-CoA + 7 Malonyl-CoA → 6 water + 14 Nicotinamide adenine dinucleotide phosphate + 7 carbon dioxide + 8 Coenzyme A + palmitate in the cytosol. B-ketoacyl synthetase (palmitate, n-C16:0) (EC 2.3.1.85), encoded by '2194.1'. PMID 11756679, 15507492, 2669958.

Subsystem: Fatty acid elongation